A KEGG organism pathway
Organism: Halotia branconii (Prokaryotes > Bacteria > Cyanobacteriota > Halotia) (part 1 of 2)
Genes are placed on KEGG's reference pathway by orthology. The organism may not use every step.

## Reaction sequence 1
(1) beta-D-Glucose 6-phosphate <=> D-Glucono-1,5-lactone 6-phosphate. beta-D-Glucose 6-phosphate + NADP+ <=> D-Glucono-1,5-lactone 6-phosphate + NADPH + H+ (R02736, EC 1.1.1.363, 1.1.1.49). Catalysed by glucose-6-phosphate 1-dehydrogenase: zwf (QI031_05940). Alternatively: beta-D-Glucose 6-phosphate + NAD+ <=> D-Glucono-1,5-lactone 6-phosphate + NADH + H+ (R10907, EC 1.1.1.363). Catalysed by glucose-6-phosphate 1-dehydrogenase: zwf.
(2) D-Glucono-1,5-lactone 6-phosphate <=> 6-Phospho-D-gluconate. D-Glucono-1,5-lactone 6-phosphate + H2O <=> 6-Phospho-D-gluconate (R02035, EC 3.1.1.31). Catalysed by 6-phosphogluconolactonase: pgl (QI031_09470).
(3) 6-Phospho-D-gluconate <=> D-Ribulose 5-phosphate. 6-Phospho-D-gluconate + NADP+ <=> D-Ribulose 5-phosphate + CO2 + NADPH + H+ (R01528, EC 1.1.1.44). Catalysed by 6-phosphogluconate dehydrogenase: gndA (QI031_05340). Alternatively: 6-Phospho-D-gluconate + NAD+ <=> D-Ribulose 5-phosphate + CO2 + NADH + H+ (R10221, EC 1.1.1.343). Catalysed by 6-phosphogluconate dehydrogenase: gndA.
(4) D-Ribulose 5-phosphate <=> D-Xylulose 5-phosphate (R01529, EC 5.1.3.1). Catalysed by ribulose-phosphate 3-epimerase: rpe (QI031_11515).
(5) From the product of step 3: D-Ribulose 5-phosphate <=> D-Ribose 5-phosphate. D-Ribose 5-phosphate <=> D-Ribulose 5-phosphate (R01056, EC 5.3.1.6). Catalysed by ribose 5-phosphate isomerase A: rpiA (QI031_04440).
(6) D-Ribose 5-phosphate + D-Xylulose 5-phosphate <=> Sedoheptulose 7-phosphate + D-Glyceraldehyde 3-phosphate. Sedoheptulose 7-phosphate + D-Glyceraldehyde 3-phosphate <=> D-Ribose 5-phosphate + D-Xylulose 5-phosphate (R01641, EC 2.2.1.1). Catalysed by transketolase: QI031_15970, tkt (QI031_23095).
(7) Sedoheptulose 7-phosphate + D-Glyceraldehyde 3-phosphate <=> D-Erythrose 4-phosphate + D-Fructose 6-phosphate (R08575, EC 2.2.1.2). Catalysed by transaldolase: QI031_05160, tal (QI031_05945), QI031_24335.
(8) D-Erythrose 4-phosphate + D-Xylulose 5-phosphate <=> D-Fructose 6-phosphate + D-Glyceraldehyde 3-phosphate. D-Fructose 6-phosphate + D-Glyceraldehyde 3-phosphate <=> D-Erythrose 4-phosphate + D-Xylulose 5-phosphate (R01067, EC 2.2.1.1). Catalysed by transketolase: QI031_15970, tkt.
(9) D-Fructose 6-phosphate <=> alpha-D-Glucose 6-phosphate. alpha-D-Glucose 6-phosphate <=> D-Fructose 6-phosphate (R13199, EC 5.3.1.9). Catalysed by glucose-6-phosphate isomerase: QI031_03485.
(10) alpha-D-Glucose 6-phosphate <=> beta-D-Glucose 6-phosphate (R02739, EC 5.3.1.9). Catalysed by glucose-6-phosphate isomerase: QI031_03485.

## Reaction sequence 2
(1) Sulfate <=> Adenylyl sulfate. ATP + Sulfate <=> Diphosphate + Adenylyl sulfate (R00529, EC 2.7.7.4). Catalysed by sulfate adenylyltransferase: sat (QI031_26330).
(2) Adenylyl sulfate <=> 3'-Phosphoadenylyl sulfate. ATP + Adenylyl sulfate <=> ADP + 3'-Phosphoadenylyl sulfate (R00509, EC 2.7.1.25). Catalysed by adenylylsulfate kinase: cysC (QI031_24015), cysC (QI031_25760).
(3) 3'-Phosphoadenylyl sulfate <=> Sulfite. Thioredoxin + 3'-Phosphoadenylyl sulfate <=> Thioredoxin disulfide + Sulfite + Adenosine 3',5'-bisphosphate (R02021, EC 1.8.4.8). Catalysed by phosphoadenosine phosphosulfate reductase: QI031_18100.
(4) Sulfite <=> Hydrogen sulfide. Hydrogen sulfide + 6 Oxidized ferredoxin + 3 H2O <=> Sulfite + 6 Reduced ferredoxin + 6 H+ (R00859, EC 1.8.7.1). Catalysed by sulfite reductase (ferredoxin): sir (QI031_13510).

## Reaction sequence 3
(1) Nitrate <=> Nitrite. Nitrite + H2O + 2 Oxidized ferredoxin <=> Nitrate + 2 Reduced ferredoxin (R00791, EC 1.7.7.2). Catalysed by ferredoxin-nitrate reductase: QI031_11565.
(2) Nitrite <=> Ammonia. Ammonia + 2 H2O + 6 Oxidized ferredoxin <=> Nitrite + 6 Reduced ferredoxin + 6 H+ (R00790, EC 1.7.7.1). Catalysed by ferredoxin-nitrite reductase: QI031_11555, cobG (QI031_16520).

## Reaction sequence 4
(1) Phosphoenolpyruvate + CO2 <=> Oxaloacetate. Orthophosphate + Oxaloacetate <=> H2O + Phosphoenolpyruvate + CO2 (R00345, EC 4.1.1.31). Catalysed by phosphoenolpyruvate carboxylase: QI031_07390.
(2) Oxaloacetate <=> (S)-Malate. (S)-Malate + NAD+ <=> Oxaloacetate + NADH + H+ (R00342, EC 1.1.1.37). Catalysed by malate dehydrogenase: mdh (QI031_29295).

## Reaction sequence 5
(1) CO2 + D-Ribulose 1,5-bisphosphate <=> 3-Phospho-D-glycerate. D-Ribulose 1,5-bisphosphate + CO2 + H2O <=> 2 3-Phospho-D-glycerate (R00024, EC 4.1.1.39). Catalysed by ribulose-bisphosphate carboxylase small chain: QI031_23660.
(2) 3-Phospho-D-glycerate <=> 3-Phospho-D-glyceroyl phosphate. ATP + 3-Phospho-D-glycerate <=> ADP + 3-Phospho-D-glyceroyl phosphate (R01512, EC 2.7.2.3). Catalysed by phosphoglycerate kinase: QI031_08430.
(3) 3-Phospho-D-glyceroyl phosphate <=> D-Glyceraldehyde 3-phosphate. D-Glyceraldehyde 3-phosphate + Orthophosphate + NAD+ <=> 3-Phospho-D-glyceroyl phosphate + NADH + H+ (R01061, EC 1.2.1.12, 1.2.1.59). Catalysed by glyceraldehyde 3-phosphate dehydrogenase (phosphorylating): gap (QI031_15975), gap (QI031_24325); glyceraldehyde-3-phosphate dehydrogenase (NAD(P)+) (phosphorylating): QI031_13195. Alternatively: D-Glyceraldehyde 3-phosphate + Orthophosphate + NADP+ <=> 3-Phospho-D-glyceroyl phosphate + NADPH + H+ (R01063, EC 1.2.1.59). Catalysed by glyceraldehyde-3-phosphate dehydrogenase (NAD(P)+) (phosphorylating): QI031_13195.
(4) D-Glyceraldehyde 3-phosphate <=> Glycerone phosphate (R01015, EC 5.3.1.1). Catalysed by triosephosphate isomerase (TIM): tpiA (QI031_22565).
(5) D-Glyceraldehyde 3-phosphate + Glycerone phosphate <=> D-Fructose 1,6-bisphosphate. D-Fructose 1,6-bisphosphate <=> Glycerone phosphate + D-Glyceraldehyde 3-phosphate (R01068, EC 4.1.2.13). Catalysed by fructose-bisphosphate aldolase, class II: fba (QI031_24320); fructose-bisphosphate aldolase, class I: QI031_18380.
(6) D-Fructose 1,6-bisphosphate <=> D-Fructose 6-phosphate. D-Fructose 1,6-bisphosphate + H2O <=> D-Fructose 6-phosphate + Orthophosphate (R00762, EC 3.1.3.11). Catalysed by fructose-1,6-bisphosphatase I: fbp (QI031_05950); fructose-1,6-bisphosphatase II / sedoheptulose-1,7-bisphosphatase: glpX (QI031_07295).
(7) D-Fructose 6-phosphate + D-Glyceraldehyde 3-phosphate <=> D-Erythrose 4-phosphate + D-Xylulose 5-phosphate. Reaction R01067 (QI031_15970, tkt), as in step 8 of reaction sequence 1.
(8) D-Erythrose 4-phosphate + Glycerone phosphate <=> Sedoheptulose 1,7-bisphosphate. Sedoheptulose 1,7-bisphosphate <=> Glycerone phosphate + D-Erythrose 4-phosphate (R01829, EC 4.1.2.13). Catalysed by fructose-bisphosphate aldolase, class II: fba; fructose-bisphosphate aldolase, class I: QI031_18380.
(9) From the product of step 7: D-Erythrose 4-phosphate + D-Fructose 6-phosphate <=> Sedoheptulose 7-phosphate + D-Glyceraldehyde 3-phosphate. Reaction R08575 (QI031_05160, tal, QI031_24335), as in step 7 of reaction sequence 1.
(10) From the product of step 8: Sedoheptulose 1,7-bisphosphate <=> Sedoheptulose 7-phosphate. Sedoheptulose 1,7-bisphosphate + H2O <=> Sedoheptulose 7-phosphate + Orthophosphate (R01845, EC 3.1.3.11, 3.1.3.37). Catalysed by fructose-1,6-bisphosphatase II / sedoheptulose-1,7-bisphosphatase: glpX.
(11) Sedoheptulose 7-phosphate + D-Glyceraldehyde 3-phosphate <=> D-Ribose 5-phosphate + D-Xylulose 5-phosphate. Reaction R01641 (QI031_15970, tkt), as in step 6 of reaction sequence 1.
(12) D-Ribose 5-phosphate <=> D-Ribulose 5-phosphate. Reaction R01056 (rpiA), as in step 5 of reaction sequence 1.
(13) From the product of step 11: D-Xylulose 5-phosphate <=> D-Ribulose 5-phosphate. Reaction R01529 (rpe), as in step 4 of reaction sequence 1.
(14) D-Ribulose 5-phosphate <=> D-Ribulose 1,5-bisphosphate. ATP + D-Ribulose 5-phosphate <=> ADP + D-Ribulose 1,5-bisphosphate (R01523, EC 2.7.1.19). Catalysed by phosphoribulokinase: QI031_11840, QI031_27845.

## Reaction sequence 6 (genes listed for only part of it)
(1) Acetyl-CoA <=> Pyruvate. 2 Reduced ferredoxin + Acetyl-CoA + CO2 + 2 H+ <=> 2 Oxidized ferredoxin + Pyruvate + CoA (R01196, EC 1.2.7.1). Catalysed by pyruvate-ferredoxin/flavodoxin oxidoreductase: nifJ (QI031_07490). Alternatively: Pyruvate + CoA + Oxidized flavodoxin <=> Acetyl-CoA + CO2 + Reduced flavodoxin (R10866, EC 1.2.8.1). Catalysed by pyruvate-ferredoxin/flavodoxin oxidoreductase: nifJ.
(2) Pyruvate <=> Phosphoenolpyruvate. ATP + Pyruvate + H2O <=> AMP + Phosphoenolpyruvate + Orthophosphate (R00199, EC 2.7.9.2). Catalysed by pyruvate, water dikinase: ppsA (QI031_00410), QI031_06870, ppsA (QI031_15985), QI031_27535.
(3) Phosphoenolpyruvate <=> Oxaloacetate. Reaction R00345 (QI031_07390), as in step 1 of reaction sequence 4.
(4) Oxaloacetate <=> (S)-Malate. Reaction R00342 (mdh), as in step 2 of reaction sequence 4.
(5) (S)-Malate <=> Fumarate. Reaction R01082. No gene is listed for this step.
(6) Fumarate <=> Succinate. Quinone + Succinate <=> Hydroquinone + Fumarate (R02164, EC 1.3.5.1). Catalysed by succinate dehydrogenase flavoprotein subunit: QI031_13965; succinate dehydrogenase iron-sulfur subunit: QI031_06275.
(7) Succinate <=> Succinyl-CoA. ATP + Succinate + CoA <=> ADP + Orthophosphate + Succinyl-CoA (R00405, EC 6.2.1.5). Catalysed by succinyl-CoA synthetase alpha subunit: QI031_23465; succinyl-CoA synthetase beta subunit: QI031_23460.
(8) Succinyl-CoA <=> 2-Oxoglutarate. Reaction R01197. No gene is listed for this step.
(9) 2-Oxoglutarate <=> Isocitrate. Isocitrate + NADP+ <=> 2-Oxoglutarate + CO2 + NADPH + H+ (R00267, EC 1.1.1.42). Catalysed by isocitrate dehydrogenase: QI031_27105.
(10) Isocitrate <=> cis-Aconitate. Isocitrate <=> cis-Aconitate + H2O (R01900, EC 4.2.1.3). Catalysed by aconitate hydratase 2 / 2-methylisocitrate dehydratase: acnB (QI031_20215).
(11) cis-Aconitate <=> Citrate. Citrate <=> cis-Aconitate + H2O (R01325, EC 4.2.1.3). Catalysed by aconitate hydratase 2 / 2-methylisocitrate dehydratase: acnB.
(12) Citrate <=> (3S)-Citryl-CoA. Reaction R01322. No gene is listed for this step.
(13) (3S)-Citryl-CoA <=> Oxaloacetate + Acetyl-CoA. Reaction R00354. No gene is listed for this step.

## Reaction sequence 7 (genes listed for only part of it)
(1) Glycine <=> L-Serine. 5,10-Methylenetetrahydrofolate + Glycine + H2O <=> Tetrahydrofolate + L-Serine (R00945, EC 2.1.2.1). Catalysed by glycine hydroxymethyltransferase: glyA (QI031_26960).
(2) L-Serine <=> Hydroxypyruvate. L-Serine + Glyoxylate <=> Hydroxypyruvate + Glycine (R00588, EC 2.6.1.45). Catalysed by alanine-glyoxylate transaminase / serine-glyoxylate transaminase / serine-pyruvate transaminase: QI031_15065.
(3) Hydroxypyruvate <=> D-Glycerate. Reaction R01388. No gene is listed for this step.
(4) D-Glycerate <=> 2-Phospho-D-glycerate. Reaction R08572. No gene is listed for this step.
(5) 2-Phospho-D-glycerate <=> Phosphoenolpyruvate. 2-Phospho-D-glycerate <=> Phosphoenolpyruvate + H2O (R00658, EC 4.2.1.11). Catalysed by enolase 1/2/3: eno (QI031_09835).
(6) Phosphoenolpyruvate <=> Oxaloacetate. Reaction R00345 (QI031_07390), as in step 1 of reaction sequence 4.
(7) Oxaloacetate <=> (S)-Malate. Reaction R00342 (mdh), as in step 2 of reaction sequence 4.
(8) (S)-Malate <=> L-Malyl-CoA. Reaction R01256. No gene is listed for this step.
(9) L-Malyl-CoA <=> Glyoxylate. Reaction R00473. No gene is listed for this step.
(10) Glyoxylate <=> Glycine. Reaction R00588 (QI031_15065), as in step 2 of reaction sequence 7.

## Reaction sequence 8 (genes listed for only part of it)
(1) L-Aspartate <=> 4-Phospho-L-aspartate. ATP + L-Aspartate <=> ADP + 4-Phospho-L-aspartate (R00480, EC 2.7.2.4). Catalysed by aspartate kinase: QI031_06640.
(2) 4-Phospho-L-aspartate <=> L-Aspartate 4-semialdehyde. L-Aspartate 4-semialdehyde + Orthophosphate + NADP+ <=> 4-Phospho-L-aspartate + NADPH + H+ (R02291, EC 1.2.1.11). Catalysed by aspartate-semialdehyde dehydrogenase: QI031_03865.
(3) L-Aspartate 4-semialdehyde <=> L-2,4-Diaminobutanoate. L-Glutamate + L-Aspartate 4-semialdehyde <=> 2-Oxoglutarate + L-2,4-Diaminobutanoate (R06977, EC 2.6.1.76). Catalysed by diaminobutyrate-2-oxoglutarate transaminase: QI031_26900.
(4) L-2,4-Diaminobutanoate <=> N(gamma)-Acetyldiaminobutyrate. Reaction R06978. No gene is listed for this step.
(5) N(gamma)-Acetyldiaminobutyrate <=> Ectoine. Reaction R06979. No gene is listed for this step.

## Further reactions
* Acetyl-CoA <=> Malonyl-CoA. ATP + Acetyl-CoA + HCO3- <=> ADP + Orthophosphate + Malonyl-CoA (R00742, EC 6.4.1.2). Catalysed by acetyl-CoA carboxylase, biotin carboxylase subunit: accC (QI031_06235), accC (QI031_14805); acetyl-CoA carboxylase carboxyl transferase subunit alpha: QI031_08535; acetyl-CoA carboxylase carboxyl transferase subunit beta: accD (QI031_16555); acetyl-CoA carboxylase biotin carboxyl carrier protein: accB (QI031_13220), accB (QI031_14810).
* 2-Hydroxymuconate <=> gamma-Oxalocrotonate (R03966, EC 5.3.2.6). Catalysed by 4-oxalocrotonate tautomerase: QI031_03215, QI031_20460.
* 2-Hydroxy-5-methyl-cis,cis-muconate <=> 2-Oxo-5-methyl-cis-muconate (R05389, EC 5.3.2.6). Catalysed by 4-oxalocrotonate tautomerase: QI031_03215, QI031_20460.
* Oxaloacetate + Acetyl-CoA <=> Citrate. Citrate + CoA <=> Acetyl-CoA + H2O + Oxaloacetate (R00351, EC 2.3.3.5). Catalysed by 2-methylcitrate synthase: QI031_12255.
* Isocitrate <=> Oxalosuccinate. Isocitrate + NADP+ <=> Oxalosuccinate + NADPH + H+ (R01899, EC 1.1.1.42). Catalysed by isocitrate dehydrogenase: QI031_27105.
* Oxalosuccinate <=> 2-Oxoglutarate. Oxalosuccinate <=> 2-Oxoglutarate + CO2 (R00268, EC 1.1.1.42). Catalysed by isocitrate dehydrogenase: QI031_27105.
* 2-Oxoglutarate <=> L-Glutamate. L-Glutamate + NADP+ + H2O <=> 2-Oxoglutarate + Ammonia + NADPH + H+ (R00248, EC 1.4.1.3). Catalysed by glutamate dehydrogenase (NAD(P)+): QI031_29080.
* 5-Oxopentanoate <=> Glutarate. 5-Oxopentanoate + NAD+ + H2O <=> Glutarate + NADH + H+ (R02401, EC 1.2.1.20). Catalysed by succinate-semialdehyde dehydrogenase / glutarate-semialdehyde dehydrogenase: QI031_12410.
* (S)-2-Hydroxyglutarate <=> 2-Oxoglutarate. (S)-2-Hydroxyglutarate + Quinone <=> 2-Oxoglutarate + Hydroquinone (R12217, EC 1.1.5.13). Catalysed by (S)-2-hydroxyglutarate dehydrogenase: lhgO (QI031_12555).
* Acetate <=> Acetyl phosphate. ATP + Acetate <=> ADP + Acetyl phosphate (R00315, EC 2.7.2.1). Catalysed by acetate kinase: QI031_24350.
* Acetate <=> Acetyl-CoA. ATP + Acetate + CoA <=> AMP + Diphosphate + Acetyl-CoA (R00235, EC 6.2.1.1). Catalysed by acetyl-CoA synthetase: acs (QI031_23645).
* 10-Formyltetrahydrofolate <=> 5,10-Methenyltetrahydrofolate. 5,10-Methenyltetrahydrofolate + H2O <=> 10-Formyltetrahydrofolate + H+ (R01655, EC 3.5.4.9). Catalysed by methylenetetrahydrofolate dehydrogenase (NADP+) / methenyltetrahydrofolate cyclohydrolase: folD (QI031_03405).
* 5,10-Methenyltetrahydrofolate <=> 5,10-Methylenetetrahydrofolate. 5,10-Methylenetetrahydrofolate + NADP+ <=> 5,10-Methenyltetrahydrofolate + NADPH (R01220, EC 1.5.1.5). Catalysed by methylenetetrahydrofolate dehydrogenase (NADP+) / methenyltetrahydrofolate cyclohydrolase: folD.
* 5,10-Methylenetetrahydrofolate <=> 5-Methyltetrahydrofolate. 5-Methyltetrahydrofolate + NAD+ <=> 5,10-Methylenetetrahydrofolate + NADH + H+ (R07168, EC 1.5.1.54). Catalysed by methylenetetrahydrofolate reductase (NADH): QI031_16510.
* 5-Amino-6-(1-D-ribitylamino)uracil <=> 5-Amino-5-(4-hydroxybenzyl)-6-(D-ribitylimino)-5,6-dihydrouracil. 5-Amino-6-(1-D-ribitylamino)uracil + L-Tyrosine + S-Adenosyl-L-methionine <=> 5-Amino-5-(4-hydroxybenzyl)-6-(D-ribitylimino)-5,6-dihydrouracil + Iminoglycine + L-Methionine + 5'-Deoxyadenosine (R12161, EC 2.5.1.147). Catalysed by 5-amino-6-(D-ribitylamino)uracil---L-tyrosine 4-hydroxyphenyl transferase: cofH (QI031_24085).
* 5-Amino-5-(4-hydroxybenzyl)-6-(D-ribitylimino)-5,6-dihydrouracil <=> 7,8-Didemethyl-8-hydroxy-5-deazariboflavin. 5-Amino-5-(4-hydroxybenzyl)-6-(D-ribitylimino)-5,6-dihydrouracil + S-Adenosyl-L-methionine <=> 7,8-Didemethyl-8-hydroxy-5-deazariboflavin + Ammonia + L-Methionine + 5'-Deoxyadenosine (R12162, EC 4.3.1.32). Catalysed by 7,8-didemethyl-8-hydroxy-5-deazariboflavin synthase: cofG (QI031_10400).
* (2R)-O-Phospho-3-sulfolactate <=> (2R)-3-Sulfolactate. (2R)-O-Phospho-3-sulfolactate + H2O <=> (2R)-3-Sulfolactate + Orthophosphate (R05789, EC 3.1.3.71). Catalysed by 2-phosphosulfolactate phosphatase: QI031_05725.
* (2R)-3-Sulfolactate <=> 3-Sulfopyruvate. (2R)-3-Sulfolactate + NAD+ <=> 3-Sulfopyruvate + NADH + H+ (R07136, EC 1.1.1.37). Catalysed by malate dehydrogenase: mdh.
* 2-Dehydro-3-deoxy-6-phospho-D-gluconate <=> Pyruvate + D-Glyceraldehyde 3-phosphate. 2-Dehydro-3-deoxy-6-phospho-D-gluconate <=> D-Glyceraldehyde 3-phosphate + Pyruvate (R05605, EC 4.1.2.14). Catalysed by 2-dehydro-3-deoxyphosphogluconate aldolase / (4S)-4-hydroxy-2-oxoglutarate aldolase: QI031_11480.
* 3-Oxopropanoate <=> Acetyl-CoA. 3-Oxopropanoate + CoA + NAD+ <=> Acetyl-CoA + CO2 + NADH + H+ (R00705, EC 1.2.1.18, 1.2.1.27). Catalysed by malonate-semialdehyde dehydrogenase (acetylating) / methylmalonate-semialdehyde dehydrogenase: QI031_14770.
* 3-Oxopropanoate <=> Acetyl-CoA. 3-Oxopropanoate + CoA + NADP+ <=> Acetyl-CoA + CO2 + NADPH + H+ (R00706, EC 1.2.1.18). Catalysed by malonate-semialdehyde dehydrogenase (acetylating) / methylmalonate-semialdehyde dehydrogenase: QI031_14770.
* D-Fructose 6-phosphate <=> D-Fructose 1,6-bisphosphate. ATP + D-Fructose 6-phosphate <=> ADP + D-Fructose 1,6-bisphosphate (R00756, EC 2.7.1.11). Catalysed by ATP-dependent phosphofructokinase / diphosphate-dependent phosphofructokinase: QI031_19070.
* Catechol <=> cis,cis-Muconate. Catechol + Oxygen <=> cis,cis-Muconate (R00817, EC 1.13.11.1). Catalysed by catechol 1,2-dioxygenase: QI031_29560.
* (Z)-But-2-ene-1,2,3-tricarboxylate <=> (2S,3R)-3-Hydroxybutane-1,2,3-tricarboxylate. (2S,3R)-3-Hydroxybutane-1,2,3-tricarboxylate <=> (Z)-But-2-ene-1,2,3-tricarboxylate + H2O (R04425, EC 4.2.1.99). Catalysed by aconitate hydratase 2 / 2-methylisocitrate dehydratase: acnB.
* Acetaldehyde <=> Acetate. Acetaldehyde + NAD+ + H2O <=> Acetate + NADH + H+ (R00710, EC 1.2.1.3). Catalysed by aldehyde dehydrogenase (NAD+): QI031_27320.
* Acetylene <=> Ethylene. Acetylene + Reduced ferredoxin + 2 H+ + ATP + H2O <=> Ethylene + Oxidized ferredoxin + ADP + Orthophosphate (R05496, EC 1.18.6.1). Catalysed by nitrogenase molybdenum-iron protein alpha chain: nifD (QI031_04215); nitrogenase iron protein NifH: nifH (QI031_04220); nitrogenase molybdenum-iron protein beta chain: nifK (QI031_04080).
* Glycolate <=> Glyoxylate. Glycolate + Oxygen <=> Glyoxylate + Hydrogen peroxide (R00475, EC 1.1.3.15). Catalysed by glycolate dehydrogenase FAD-linked subunit: glcD (QI031_17435); glycolate dehydrogenase FAD-binding subunit: QI031_13895; glycolate dehydrogenase iron-sulfur subunit: QI031_13900.
* Glycolate <=> Glyoxylate. Glycolate + Acceptor <=> Glyoxylate + Reduced acceptor (R00476, EC 1.1.99.14). Catalysed by glycolate dehydrogenase FAD-linked subunit: glcD; glycolate dehydrogenase FAD-binding subunit: QI031_13895; glycolate dehydrogenase iron-sulfur subunit: QI031_13900.
* Pyruvate <=> Phosphoenolpyruvate. ATP + Pyruvate <=> ADP + Phosphoenolpyruvate (R00200, EC 2.7.1.40). Catalysed by pyruvate kinase: pyk (QI031_24330), pyk (QI031_25590).
* Pyruvate <=> Acetyl-CoA. Pyruvate + CoA + NAD+ <=> Acetyl-CoA + CO2 + NADH + H+ (R00209, EC 1.2.1.104). Catalysed by pyruvate dehydrogenase E1 component subunit alpha: pdhA (QI031_28345); pyruvate dehydrogenase E1 component subunit beta: QI031_10135; dihydrolipoyl dehydrogenase: lpdA (QI031_08025); pyruvate dehydrogenase E2 component (dihydrolipoyllysine-residue acetyltransferase): QI031_13055.
* Succinate semialdehyde <=> Succinate. Succinate semialdehyde + NAD+ + H2O <=> Succinate + NADH + H+ (R00713, EC 1.2.1.16). Catalysed by succinate-semialdehyde dehydrogenase / glutarate-semialdehyde dehydrogenase: QI031_12410.
* Succinate semialdehyde <=> Succinate. Succinate semialdehyde + NADP+ + H2O <=> Succinate + NADPH + H+ (R00714, EC 1.2.1.16, 1.2.1.79). Catalysed by succinate-semialdehyde dehydrogenase / glutarate-semialdehyde dehydrogenase: QI031_12410.
* 4-Methylcatechol <=> 3-Methyl-cis,cis-hexadienedioate. 4-Methylcatechol + Oxygen <=> 3-Methyl-cis,cis-hexadienedioate (R05299, EC 1.13.11.1). Catalysed by catechol 1,2-dioxygenase: QI031_29560.

Name of this pathway: Microbial metabolism in diverse environments - Halotia branconii
KEGG pathway hbq01120
Class: Pathway map
